Exchange and demand reactions in Sellimonas intestinalis BR72
Subsystem of EMBL GEMs Sellimonas intestinalis BR72, a genome-scale metabolic model of Sellimonas intestinalis BR72. It holds 130 reactions.

Boundary reactions, extracellular space, both ways: (R)-Propane-1,2-diol; D-Glucose; H2O; H+; 2 Hydroxymethyl phenol; 2-Phosphoglycolate; L-alanine-D-glutamate-meso-2,6-diaminoheptanedioate; 4-Aminobenzoate; L-Alanine; Chloride; L-alanine-D-glutamate-meso-2,6-diaminoheptanedioate-D-alanine; 5-Methylthio-D-ribose; L-Arabinose; L Arabinitol; Acetaldehyde; Phosphate; Riboflavin; Adenosine; Ammonium; L-Malate; D-Alanine; Glycine; L-Threonine; L-Arginine; Allantoin; Cys-Gly; Maltose; Maltotriose; N-Acetyl-D-glucosamine(anhydrous)N-Acetylmuramic acid; D Arabinose; Fe3+; Arbutin; L-Lysine; Ornithine; L-Aspartate; Potassium; Cellobiose; Benzoate; Calcium; 1,5-Diaminopentane; Cellulose (n=6 repeating units); Choline sulfate; L-Citrulline; Magnesium; Mn2+; Co2+; Zinc; Succinate; Formate; CO2; Coenzyme A; Cu2+; O2; L-Glutamate; Cytidine; Deoxycytidine; 2-Dehydro-3-deoxy-D-gluconate; D-Lactate; Deoxyribose; Fe2+; Folate; D-Fructose; Galactitol; D-Glucuronate; Glycerol 3-phosphate; Glycine betaine; Glycolate; Hydrogen sulfide; Protoheme; 4-Hydroxyphenylacetate; Hydroquinone; Isocitrate; Indole 3 acetaldehyde; Lactose; L-alanine-L-glutamate; Lipoate; L-Lactate; L-Lyxose; Maltoheptaose; D-Mannose 1-phosphate; D-Mannose 6-phosphate; Two linked disacharide pentapeptide murein units (uncrosslinked, middle of chain); Two disacharide linked murein units, pentapeptide crosslinked tetrapeptide (A2pm->D-ala) (middle of chain); Three disacharide linked murein units (pentapeptide crosslinked tetrapeptide (A2pm->D-ala) tetrapeptide corsslinked tetrapeptide (A2pm->D-ala)) (middle of chain); Two disacharide linked murein units, tetrapeptide corsslinked tetrapeptide (A2pm->D-ala) (middle of chain); Three disacharide linked murein units (tetrapeptide crosslinked tetrapeptide (A2pm->D-ala) & tetrapeptide corsslinked tetrapeptide (A2pm->D-ala)) (middle of chain); Two linked disacharide pentapeptide and tetrapeptide murein units (uncrosslinked, middle of chain); Two linked disacharide tetrapeptide murein units (uncrosslinked, middle of chain); Two linked disacharide tetrapeptide and tripeptide murein units (uncrosslinked, middle of chain); Two linked disacharide pentapeptide and tripeptide murein units (uncrosslinked, middle of chain); Melibiose; L-Methionine; Undecaprenyl-diphospho-N-acetylmuramoyl-(N-acetylglucosamine)-L-ala-D-glu-meso-2,6-diaminopimeloyl-D-ala-D-ala; Undecaprenyl diphosphate; Methanesulfonate; Nitrous oxide; NMN; Nitrite; Nitrate; Nitric oxide; Undecaprenyl diphosphate galactose-rhamnose-mannose-abequose-acetyl; Phenylacetic acid; (R)-Pantothenate; L-Prolinylglycine; Putrescine; Pullulan (n=1200 repeat units, alpha-1,4 and alph-1,6 bounds); Pyruvate; Urate; Raffinose; Ribitol; Spermidine; D-Ribose; Salicin; Sulfite; Sulfur; Sucrose; Trehalose; Thiosulfate; Trithionate; Undecaprenyl phosphate; Uracil; Xanthine; Xanthosine; D-Xylose.

Boundary reactions, cytosol, leaves the system: 4-Hydroxy-benzyl alcohol; 5'-deoxyribose; Lipoate (protein bound); (2R,4S)-2-methyl-2,3,3,4-tetrahydroxytetrahydrofuran; Oxamate; Siroheme.